Path2Models BMID000000141065: Naphthalene degradation
Organism: Enterobacter cloacae EcWSU1
2 reactions and 3 genes.
The model assigns no subsystems; reactions are grouped by the KEGG pathway of their KEGG reaction, so a group may be only a fragment of its pathway. Arrows are two-way because the pipeline did not curate directions.

- H(+) + NADH(2-) + 1-naphthaldehyde <=> (1-naphthyl)methanol + NAD(+) in the intracellular. 1-hydroxymethylnaphthalene:NAD+ oxidoreductase (EC 1.1.1.1), encoded by EcWSU1_02119 or EcWSU1_02309 or EcWSU1_02588.
- H(+) + NADH(2-) + 2-naphthaldehyde <=> (2-naphthyl)methanol + NAD(+) in the intracellular. (2-naphthyl)methanol:NAD+ oxidoreductase (EC 1.1.1.1, 1.1.1.90), encoded by EcWSU1_02119 or EcWSU1_02309 or EcWSU1_02588.